A KEGG organism pathway
Organism: Brucella anthropi ATCC 49188 (Prokaryotes > Bacteria > Alphaproteobacteria > Brucella)
The steps and any description are KEGG's general ones. This genome's genes are matched to them by orthology.

Interactions and regulation (reference wiring, genes placed by orthology)
  Key: -> activation, -| inhibition, => induced expression, =| repressed expression, --- binding, -+- dissociation, ..> indirect effect, -/- lost interaction, ... state change.
  Orthophosphate is linked to Oant_0381 [phoR] (relation type not given)
  Oant_0381 [phoR] -> Oant_0766 [phoB] (phosphorylation)
  Oant_0443 [narL] => Oant_2891 [narG]; Oant_2892 [narH]; Oant_2893 [narJ]; Oant_2894 [narI]
  Potassium cation is linked to Oant_1643 [envZ] (relation type not given)
  Oant_1643 [envZ] -> Oant_1644 [ompR] (phosphorylation)
  L-Noradrenaline/L-Adrenaline -> Oant_0470 [qseC]/Oant_3251 [qseC]
  Oant_0470 [qseC]/Oant_3251 [qseC] -> Oant_0471 [qseB]/Oant_3252 [qseB] (phosphorylation)
  Oant_0471 [qseB]/Oant_3252 [qseB] => Oant_4201 [fliC]; Oant_4217 [motA]
  Potassium cation -> Oant_3779 [kdpD]
  Oant_3779 [kdpD] -> Oant_3780 [kdpE] (phosphorylation)
  Oant_3780 [kdpE] => Oant_3776 [kdpA]; Oant_3777 [kdpB]; Oant_3778 [kdpC]
  Oant_3515 [tctE] -> Oant_3516 [tctD] (phosphorylation)
  Oant_3516 [tctD] => Oant_0662 [tctA] group (Oant_0662 [tctA], Oant_3100 [tctA], Oant_3421 [tctA], Oant_3919 [tctA]); Oant_0663 [tctB] group (Oant_0663 [tctB], Oant_3099 [tctB], Oant_3422 [tctB], Oant_3918 [tctB]); Oant_3098 [tctC]/Oant_3423 [tctC]/Oant_3917 [tctC]
  Oant_0157 [glnD] -> Oant_2088 [glnB]
  Oant_2088 [glnB] -> Oant_2071 [glnL]
  Oant_2071 [glnL] -> Oant_2072 [glnG] (phosphorylation)
  Oant_2072 [glnG] => Oant_2087 [glnA] group (Oant_2087 [glnA], Oant_3881 [glnA], Oant_3936 [glnA], Oant_4157 [glnA], Oant_4491 [glnA])
  Nitrogen is linked to Oant_2071 [glnL] and Oant_2211 [ntrY] (relation type not given)
  Oant_2211 [ntrY] -> Oant_2210 [ntrX] (phosphorylation)
  Succinate/(S)-Malate/L-Aspartate is linked to Oant_3112 [dctB]/Oant_3479 [dctB] (relation type not given)
  Oant_3112 [dctB]/Oant_3479 [dctB] -> Oant_3113 [dctD]/Oant_3478 [dctD] (phosphorylation)
  Oant_3113 [dctD]/Oant_3478 [dctD] => Oant_3480 [dctA]
  L-Noradrenaline/L-Adrenaline is linked to Oant_0470 [qseC]/Oant_3251 [qseC] (relation type not given)
  Oant_0827 [chvG] -> Oant_0828 [chvI] (phosphorylation)
  Oant_2683 [divJ] -> Oant_3677 [pleD]; Oant_3678 [divK] (phosphorylation)
  Oant_3678 [divK] -> Oant_2663 [pleC]
  Oant_3678 [divK] -| Oant_2124 [cckA] (indirect effect)
  Oant_2124 [cckA] -> Oant_1571 [chpT] (phosphorylation)
  Oant_1571 [chpT] -| Oant_4284 [cpdR] (phosphorylation)
  Oant_1571 [chpT] -> Oant_1569 [ctrA] (phosphorylation)
  Oant_2663 [pleC] -> Oant_3677 [pleD] (phosphorylation)
  Oant_3677 [pleD] is linked to 3',5'-Cyclic diGMP (relation type not given)
  Oant_0148 [regB] -> Oant_0150 [regA] (phosphorylation)
  Oant_0150 [regA] => Oant_0016 [CYC]/Oant_2948 [CYC]; Oant_1623 [UQCRFS1]; Oant_1624 [CYTB]; Oant_1625 [CYC1]; Oant_0469 [ccoN]; Oant_0468 [ccoO]; Oant_0467 [ccoQ]; Oant_0466 [ccoP]; Oant_3541 [cydA]; Oant_3542 [cydB]; Oant_3543 [cydX]

Genes
  Oant_0381: histidine kinase [K07636; EC 2.7.13.3]
  Oant_0766: two component transcriptional regulator, winged helix family [K07657]
  Oant_0771: phosphate ABC transporter, phosphate-binding protein [K02040]
  Oant_1643: integral membrane sensor signal transduction histidine kinase [K07638; EC 2.7.13.3]
  Oant_1644: two component transcriptional regulator, winged helix family [K07659]
  Oant_1797: protease Do [K04771; EC 3.4.21.107]
  Oant_2667: protease Do [K04771; EC 3.4.21.107]
  Oant_0470: integral membrane sensor signal transduction histidine kinase [K07645; EC 2.7.13.3]
  Oant_3251: integral membrane sensor signal transduction histidine kinase [K07645; EC 2.7.13.3]
  Oant_0471: two component transcriptional regulator, winged helix family [K07666]
  Oant_3252: two component transcriptional regulator, winged helix family [K07666]
  Oant_4201: flagellin domain protein [K02406]
  Oant_4217: chemotaxis motA protein [K02556]
  Oant_3779: osmosensitive K+ channel signal transduction histidine kinase [K07646; EC 2.7.13.3]
  Oant_3780: two component transcriptional regulator, winged helix family [K07667]
  Oant_3776: potassium-transporting ATPase, A subunit [K01546]
  Oant_3777: K+-transporting ATPase, B subunit [K01547; EC 7.2.2.6]
  Oant_3778: potassium-transporting ATPase, C subunit [K01548]
  Oant_3515: integral membrane sensor signal transduction histidine kinase [K07649; EC 2.7.13.3]
  Oant_3516: two component transcriptional regulator, winged helix family [K07774]
  Oant_0662: protein of unknown function DUF112 transmembrane [K07793]
  Oant_3100: protein of unknown function DUF112 transmembrane [K07793]
  Oant_3421: protein of unknown function DUF112 transmembrane [K07793]
  Oant_3919: protein of unknown function DUF112 transmembrane [K07793]
  Oant_0663: hypothetical protein [K07794]
  Oant_3099: conserved hypothetical protein [K07794]
  Oant_3422: protein of unknown function DUF1468 [K07794]
  Oant_3918: putative tricarboxylic transport membrane protein [K07794]
  Oant_3098: Uncharacterized protein UPF0065 [K07795]
  Oant_3423: Uncharacterized protein UPF0065 [K07795]
  Oant_3917: Uncharacterized protein UPF0065 [K07795]
  Oant_2502: cytochrome oxidase assembly [K02259; EC 1.17.99.9]
  Oant_0003: chromosomal replication initiator protein DnaA [K02313]
  Oant_3646: protein of unknown function DUF470 [K14205; EC 2.3.2.3]
  Oant_0827: integral membrane sensor signal transduction histidine kinase [K14980; EC 2.7.13.3]
  Oant_0828: two component transcriptional regulator, winged helix family [K14981]
  Oant_3299: Citrate (pro-3S)-lyase [K01644; EC 4.1.3.34]
  Oant_0443: two component transcriptional regulator, LuxR family [K07684]
  Oant_2891: nitrate reductase, alpha subunit [K00370; EC 1.7.5.1, 1.7.99.-]
  Oant_2892: nitrate reductase, beta subunit [K00371; EC 1.7.5.1, 1.7.99.-]
  Oant_2894: respiratory nitrate reductase, gamma subunit [K00374; EC 1.7.5.1, 1.7.99.-]
  Oant_2893: nitrate reductase molybdenum cofactor assembly chaperone [K00373]
  Oant_2585: beta-lactamase [K01467; EC 3.5.2.6]
  Oant_4690: Spore coat U domain protein [K27078]
  Oant_4689: putataive fimbrial chaperone protein [K07346]
  Oant_2489: Flp/Fap pilin component [K02651]
  Oant_0722: SAF domain protein [K02279]
  Oant_0723: type II and III secretion system protein [K02280]
  Oant_0725: response regulator receiver protein [K02282]
  Oant_0726: type II secretion system protein E [K02283; EC 7.4.2.8]
  Oant_0727: type II secretion system protein [K12510]
  Oant_0728: type II secretion system protein [K12511]
  Oant_1261: conserved hypothetical protein [K27080]
  Oant_0157: metal dependent phosphohydrolase [K00990; EC 2.7.7.59]
  Oant_2088: nitrogen regulatory protein P-II [K04751]
  Oant_2071: signal transduction histidine kinase, nitrogen specific, NtrB [K07708; EC 2.7.13.3]
  Oant_2072: nitrogen metabolism transcriptional regulator, NtrC, Fis Family [K07712]
  Oant_2087: glutamine synthetase, type I [K01915; EC 6.3.1.2]
  Oant_3881: Glutamate--ammonia ligase [K01915; EC 6.3.1.2]
  Oant_3936: Glutamate--putrescine ligase [K01915; EC 6.3.1.2]
  Oant_4157: Glutamate--ammonia ligase [K01915; EC 6.3.1.2]
  Oant_4491: glutamine synthetase catalytic region [K01915; EC 6.3.1.2]
  Oant_2211: multi-sensor signal transduction histidine kinase [K13598; EC 2.7.13.3]
  Oant_2210: two component, sigma54 specific, transcriptional regulator, Fis family [K13599]
  Oant_1130: acetyl-CoA acetyltransferase [K00626; EC 2.3.1.9]
  Oant_3107: acetyl-CoA acetyltransferase [K00626; EC 2.3.1.9]
  Oant_4032: acetyl-CoA acetyltransferase [K00626; EC 2.3.1.9]
  Oant_3112: integral membrane sensor signal transduction histidine kinase [K10125; EC 2.7.13.3]
  Oant_3479: integral membrane sensor signal transduction histidine kinase [K10125; EC 2.7.13.3]
  Oant_3113: two component, sigma54 specific, transcriptional regulator, Fis family [K10126]
  Oant_3478: two component, sigma54 specific, transcriptional regulator, Fis family [K10126]
  Oant_3480: sodium:dicarboxylate symporter [K11103]
  Oant_0170: RNA polymerase, sigma 54 subunit, RpoN [K03092]
  Oant_4783: MCP methyltransferase CheR-type [K00575; EC 2.1.1.80]
  Oant_1570: response regulator receiver protein [K03413]
  Oant_4782: CheB methylesterase [K03412; EC 3.1.1.61, 3.5.1.44]
  Oant_2663: multi-sensor signal transduction histidine kinase [K07716; EC 2.7.13.3]
  Oant_3677: response regulator receiver modulated diguanylate cyclase [K02488; EC 2.7.7.65]
  Oant_2683: integral membrane sensor signal transduction histidine kinase [K11357; EC 2.7.13.3]
  Oant_3678: response regulator receiver protein [K11443]
  Oant_2124: multi-sensor hybrid histidine kinase [K13587; EC 2.7.13.3]
  Oant_1571: conserved hypothetical protein [K13588]
  Oant_1569: two component transcriptional regulator, winged helix family [K13584]
  Oant_4284: response regulator receiver protein [K13589]
  Oant_0446: TRAP dicarboxylate transporter-DctP subunit [K11688]
  Oant_3765: TRAP dicarboxylate transporter, DctP subunit [K11688]
  Oant_3880: TRAP dicarboxylate transporter-DctP subunit [K11688]
  Oant_3902: TRAP dicarboxylate transporter, DctP subunit [K11688]
  Oant_4091: TRAP dicarboxylate transporter, DctP subunit [K11688]
  Oant_4429: TRAP dicarboxylate transporter, DctP subunit [K11688]
  Oant_0444: Tripartite ATP-independent periplasmic transporter DctQ component [K11689]
  Oant_3763: Tripartite ATP-independent periplasmic transporter DctQ component [K11689]
  Oant_3878: Tripartite ATP-independent periplasmic transporter DctQ component [K11689]
  Oant_3901: Tripartite ATP-independent periplasmic transporter DctQ component [K11689]
  Oant_4092: Tripartite ATP-independent periplasmic transporter DctQ component [K11689]
  Oant_4431: Tripartite ATP-independent periplasmic transporter DctQ component [K11689]
  Oant_0445: TRAP dicarboxylate transporter, DctM subunit [K11690]
  Oant_3764: TRAP dicarboxylate transporter, DctM subunit [K11690]
  Oant_3879: TRAP C4-dicarboxylate transport system permease DctM subunit [K11690]
  Oant_3900: TRAP dicarboxylate transporter, DctM subunit [K11690]
  Oant_4093: TRAP dicarboxylate transporter, DctM subunit [K11690]
  Oant_4430: TRAP dicarboxylate transporter, DctM subunit [K11690]
  Oant_0148: integral membrane sensor signal transduction histidine kinase [K15011; EC 2.7.13.3]
  Oant_0150: two component transcriptional regulator, Fis family [K15012]
  Oant_1623: ubiquinol-cytochrome c reductase, iron-sulfur subunit [K00411; EC 7.1.1.8]
  Oant_1624: Cytochrome b/b6 domain protein [K00412]
  Oant_1625: cytochrome c1 [K00413]
  Oant_0016: cytochrome c class I [K08738]
  Oant_2948: cytochrome c class I [K08738]
  Oant_0469: cytochrome c oxidase, cbb3-type, subunit I [K00404; EC 7.1.1.9]
  Oant_0468: cytochrome c oxidase, cbb3-type, subunit II [K00405]
  Oant_0467: Cbb3-type cytochrome oxidase component [K00407]
  Oant_0466: cytochrome c oxidase, cbb3-type, subunit III [K00406]
  Oant_3541: cytochrome bd ubiquinol oxidase subunit I [K00425; EC 7.1.1.7]
  Oant_3542: cytochrome d ubiquinol oxidase, subunit II [K00426; EC 7.1.1.7]
  Oant_3543: cyd operon protein YbgT [K00424; EC 7.1.1.7]
  Oant_2243: type I secretion outer membrane protein, TolC family [K12340]
  Oant_2506: polysaccharide export protein [K01991]
  Oant_3370: polysaccharide export protein [K01991]
  Oant_0095: protein tyrosine phosphatase [K25307; EC 3.1.3.48]
  Oant_2505: exopolysaccharide transport protein family [K16692; EC 2.7.10.3]
  Oant_2775: anti-FecI sigma factor, FecR [K07165]

This pathway is Two-component system - Brucella anthropi ATCC 49188.
KEGG pathway oan02020
Class: Environmental Information Processing > Signal transduction
